Nicotinate and nicotinamide metabolism in Gardnerella vaginalis
Subsystem of 2702.467 (emmamglass/bacterialvaginosis_interactions), a genome-scale metabolic model of Gardnerella vaginalis. It holds 10 reactions and 8 genes.
The model file names no subsystems; reactions are grouped by the subsystem or pathway that their identifiers have in BiGG, VMH, KEGG or MetaCyc, so a group may be only a fragment of its pathway.
Gene identifiers with a prefix, such as gvg:HMPREF0421_20594, appear to be sequence matches in KEGG and can belong to other species.

reaction | equation | compartment | EC | gene rule | PMID
Rxnbwi-19.X | NAD + ATP <=> NADP + ADP + H+ | cytosol | 2.7.1.23 | gvg:HMPREF0421_20594 | -
Atp:Nicotinamide-Nucleotide Adenylyltransferase, Nucleus | Nicotinamide ribonucleotide + ATP <=> NAD + PPi | cytosol | 2.7.7.1, 2.7.7.18 | gvg:HMPREF0421_20862 | -
Nicotinamide ribonucleotide phosphohydrolase | H2O + Nicotinamide ribonucleotide <=> Phosphate + N-Ribosylnicotinamide | cytosol | 3.1.3.5 | bih:BIP78_1623 | -
N-ribosylnicotinamide ribohydrolase | N-Ribosylnicotinamide + H2O => Nicotinamide + H+ + beta-D-Ribofuranose | cytosol | 3.2.2.-, 3.2.2.1 | gvh:HMPREF9231_1032 or gva:HMPREF0424_0577 | -
Nicotinamide amidohydrolase | H2O + Nicotinamide <=> Niacin + NH3 | cytosol | 3.5.1.19, 3.5.1.4 | - | -
Nicotinate Phosphoribosyltransferase | PPi + Nicotinate ribonucleotide <=> Niacin + PRPP | cytosol | 2.4.2.11 | aaxa:NCTC10138_01451 | -
Nicotinamide-D-ribonucleotide amidohydrolase | H2O + Nicotinamide ribonucleotide <=> NH3 + Nicotinate ribonucleotide | cytosol | 3.5.1.42 | gvg:HMPREF0421_20869 | -
Atp:Nicotinamide-Nucleotide Adenylyltransferase, Nucleus | Nicotinate ribonucleotide + ATP => Deamido-NAD + PPi | cytosol | 2.7.7.1, 2.7.7.18 | gvg:HMPREF0421_20862 | -
Nad(+) Synthase (Glutamine-Hydrolysing) | H2O + ATP + L-Glutamine + Deamido-NAD => NAD + PPi + AMP + L-Glutamate + 2 H+ | cytosol | 6.3.5.1 | gvh:HMPREF9231_0920 | -
Nicotinate D-ribonucleotide phosphohydrolase | H2O + Nicotinate ribonucleotide => Nicotinate D-ribonucleoside + Phosphate | cytosol | 3.1.3.5 | bih:BIP78_1623 | -

Genes: gvg:HMPREF0421_20594, gvg:HMPREF0421_20862, gvh:HMPREF9231_0920, aaxa:NCTC10138_01451, gvh:HMPREF9231_1032, gva:HMPREF0424_0577, bih:BIP78_1623, gvg:HMPREF0421_20869